# Cardiolipin Biosynthesis CL(i-14:0/i-14:0/i-14:0/i-18:0) (SMP0062448, PW063400)

Organism: Homo sapiens
Category: Disease

## Description
Cardiolipin (CL) is an important component of the inner mitochondrial membrane where it constitutes about 20% of the total lipid composition. It is essential for the optimal function of numerous enzymes that are involved in mitochondrial energy metabolism. (Wikipedia) Cardiolipin biosynthesis occurs mainly in the mitochondria, but there also exists an alternative synthesis route for CDP-diacylglycerol that takes place in the endoplasmic reticulum. This second route may supplement this pathway. All membrane-localized enzymes are coloured dark green in the image. First, dihydroxyacetone phosphate (or glycerone phosphate) from glycolysis is used by the cytosolic enzyme glycerol-3-phosphate dehydrogenase [NAD(+)] to synthesize sn-glycerol 3-phosphate. Second, the mitochondrial outer membrane enzyme glycerol-3-phosphate acyltransferase esterifies an acyl-group to the sn-1 position of sn-glycerol 3-phosphate to form 1-acyl-sn-glycerol 3-phosphate (lysophosphatidic acid or LPA). Third, the enzyme 1-acyl-sn-glycerol-3-phosphate acyltransferase converts LPA into phosphatidic acid (PA or 1,2-diacyl-sn-glycerol 3-phosphate) by esterifying an acyl-group to the sn-2 position of the glycerol backbone. PA is then transferred to the inner mitochondrial membrane to continue cardiolipin synthesis. Fourth, magnesium-dependent phosphatidate cytidylyltransferase catalyzes the conversion of PA into CDP-diacylglycerol. Fifth, CDP-diacylglycerol--glycerol-3-phosphate 3-phosphatidyltransferase synthesizes phosphatidylglycerophosphate (PGP). Sixth, phosphatidylglycerophosphatase and protein-tyrosine phosphatase dephosphorylates PGP to form phosphatidylglycerol (PG). Last, cardiolipin synthase catalyzes the synthesis of cardiolipin by transferring a phosphatidyl group from a second CDP-diacylglycerol to PG. It requires a divalent metal cation cofactor. Newly synthesized cardiolipins undergo remodeling, a process carried out by the enzyme tafazzin. A mutated tafazzin gene disrupts this post-synthetic remodeling and causes Barth syndrome (BTHS), an X-linked human disease (PMID: 16973164). BTHS patients seem to lack acyl specificity and consequently, many potential cardiolipin species can exist (PMID: 16226238).

## Reactions
1. NADH + Dihydroxyacetone phosphate + Hydrogen Ion => NAD + Glycerol 3-phosphate; catalyst: Glycerol-3-phosphate dehydrogenase [NAD(+)], cytoplasmic (GPD1)
2. Isotetradecanoyl-CoA + Glycerol 3-phosphate => Coenzyme A + LPA(i-14:0/0:0); catalyst: Glycerol-3-phosphate acyltransferase 1, mitochondrial (GPAM)
3. LPA(i-14:0/0:0) + Isotetradecanoyl-CoA => Coenzyme A + PA(i-14:0/i-14:0); catalyst: 1-acyl-sn-glycerol-3-phosphate acyltransferase epsilon (AGPAT5)
4. PA(i-14:0/i-14:0) + Cytidine triphosphate => CDP-DG(i-14:0/i-14:0) + Pyrophosphate; catalyst: Phosphatidate cytidylyltransferase 2 (CDS2); EC 2.7.7.41
5. CDP-DG(i-14:0/i-14:0) + Glycerol 3-phosphate => Cytidine monophosphate + PGP(i-14:0/i-14:0); catalyst: CDP-diacylglycerol--glycerol-3-phosphate 3-phosphatidyltransferase, mitochondrial (PGS1); EC 2.7.8.5
6. PGP(i-14:0/i-14:0) + Water => PG(i-14:0/i-14:0) + Phosphate; catalyst: Phosphatidylglycerophosphatase and protein-tyrosine phosphatase 1 (PTPMT1)
7. PG(i-14:0/i-14:0) + CDP-DG(i-14:0/i-18:0) => Cytidine monophosphate + CL(i-14:0/i-14:0/i-14:0/i-18:0); catalyst: Cardiolipin synthase (CRLS1)

## Linked pathways
Glycolysis via Dihydroxyacetone phosphate

## Proteins
Phosphatidate cytidylyltransferase 2 (CDS2, O95674); Cardiolipin synthase (CRLS1, Q9UJA2); CDP-diacylglycerol--glycerol-3-phosphate 3-phosphatidyltransferase, mitochondrial (PGS1, Q32NB8); Glycerol-3-phosphate acyltransferase 1, mitochondrial (GPAM, Q9HCL2); Glycerol-3-phosphate dehydrogenase [NAD(+)], cytoplasmic (GPD1, P21695); Phosphatidylglycerophosphatase and protein-tyrosine phosphatase 1 (PTPMT1, Q8WUK0); 1-acyl-sn-glycerol-3-phosphate acyltransferase epsilon (AGPAT5, Q9NUQ2)

## Metabolites
CDP-DG(i-14:0/i-14:0); CDP-DG(i-14:0/i-18:0); CL(i-14:0/i-14:0/i-14:0/i-18:0); Coenzyme A; Cytidine monophosphate; Cytidine triphosphate; Dihydroxyacetone phosphate; Glycerol 3-phosphate; Hydrogen Ion; Isotetradecanoyl-CoA; LPA(i-14:0/0:0); NAD; NADH; PA(i-14:0/i-14:0); PG(i-14:0/i-14:0); PGP(i-14:0/i-14:0); Phosphate; Pyrophosphate; Water

## References
PMID 16678169, PMID 21173190, PMID 22409430, PMID 18238778, PMID 16460752, PMID 24549054, PMID 7772607, PMID 14702039, PMID 17974005